Pathway: RNA polymerase - Alkalihalobacillus sp. AL-G
KEGG pathway alkg03020
Organism: Alkalihalobacillus sp. AL-G (Prokaryotes > Bacteria > Bacilli > Alkalihalobacillus)
Projected from a reference pathway through KEGG orthologs, so not all of it need apply to this organism.
Only part of this genome's gene assignments is listed here.
Class: Genetic Information Processing > Transcription

Genes:
  rpoB (MOJ78_00805): DNA-directed RNA polymerase subunit beta [K03043; EC 2.7.7.6]
  rpoC (MOJ78_00810): DNA-directed RNA polymerase subunit beta' [K03046; EC 2.7.7.6]
  rpoE (MOJ78_19715): DNA-directed RNA polymerase subunit delta [K03048]
  rpoZ (MOJ78_09545): DNA-directed RNA polymerase subunit omega [K03060; EC 2.7.7.6]
